One subsystem of Path2Models BMID000000142482, a genome-scale metabolic model of Escherichia coli (strain UM146): 18 reactions and 22 genes.
The model assigns no subsystems; reactions are grouped by the KEGG pathway of their KEGG reaction, so a group may be only a fragment of its pathway. Arrows are two-way because the pipeline did not curate directions.

1. L-Phenylalanine:2-oxoglutarate aminotransferase, EC 2.6.1.1, 2.6.1.24, 2.6.1.42, 2.6.1.5, 2.6.1.57, 2.6.1.58, 2.6.1.60, 2.6.1.7, 2.6.1.9
   2-oxoglutarate + L-phenylalanine <-> keto-phenylpyruvate + L-glutamate  (intracellular)
   Genes: UM146_20410 or UM146_06690 or MetaCyc_GI9Z_2564_MONOMER or MetaCyc_GI9Z_4077_MONOMER
   KEGG R00694

2. D-phenylalanine:acceptor oxidoreductase (deaminating), EC 1.4.99.1
   H2O + D-phenylalanine zwitterion + an oxidized electron acceptor <-> NH4(+) + keto-phenylpyruvate + AH2  (intracellular)
   Genes: UM146_11140
   KEGG R01374

3. 2-phenylacetamide amidohydrolase, EC 3.5.1.4
   H(+) + H2O + 2-phenylacetamide <-> H(+) + NH4(+) + phenylacetate  (intracellular)
   Genes: UM146_07150
   KEGG R02540

4. L-phenylalanine:NAD+ oxidoreductase (deaminating), EC 1.4.1.20, 1.4.1.9
   H2O + NAD(+) + L-phenylalanine <-> H(+) + NADH(2-) + NH4(+) + keto-phenylpyruvate  (intracellular)
   Genes: UM146_06690 or UM146_20410
   KEGG R00688

5. acetaldehyde:NAD+ oxidoreductase (CoA-acetylating), EC 1.2.1.10
   H(+) + NADH(2-) + acetyl-CoA(4-) <-> CoA + acetaldehyde + NAD(+)  (intracellular)
   Genes: UM146_04400 or UM146_10870 or MetaCyc_GI9Z_1972_MONOMER or MetaCyc_GI9Z_3615_MONOMER
   KEGG R00228

6. (S)-3-hydroxyacyl-CoA:NAD+ oxidoreductase, EC 1.1.1.157, 1.1.1.35
   H(+) + NADH(2-) + 3-oxoadipyl-CoA(5-) <-> 3-hydroxyadipyl-CoA + NAD(+)  (intracellular)
   Genes: UM146_05110 or UM146_19485
   KEGG R06941

7. (3S)-3-hydroxyacyl-CoA hydro-lyase, EC 4.2.1.17
   H2O + 2,3-didehydroadipoyl-CoA <-> 3-hydroxyadipyl-CoA  (intracellular)
   Genes: UM146_05110 or UM146_19485
   KEGG R06942

8. Phenylethylalcohol:NAD+ oxidoreductase, EC 1.1.1.1, 1.1.1.90
   H(+) + NADH(2-) + phenylacetaldehyde <-> 2-phenylethanol + NAD(+)  (intracellular)
   Genes: MetaCyc_GI9Z_267_MONOMER or MetaCyc_GI9Z_1918_MONOMER or MetaCyc_GI9Z_2153_MONOMER or MetaCyc_GI9Z_2818_MONOMER or MetaCyc_GI9Z_3100_MONOMER or MetaCyc_GI9Z_3617_MONOMER
   KEGG R02611

9. L-Phenylalanine:oxygen oxidoreductase (deaminating), EC 1.4.3.2
   H2O + dioxygen + L-phenylalanine <-> NH4(+) + keto-phenylpyruvate + hydrogen peroxide  (intracellular)
   Genes: UM146_06690 or UM146_20410
   KEGG R00689

10. L-phenylalanine:pyruvate aminotransferase, EC 2.6.1.58
   pyruvate + L-phenylalanine <-> keto-phenylpyruvate + L-alanine zwitterion  (intracellular)
   Genes: UM146_06690 or UM146_20410
   KEGG R00692

11. Phenylacetate:CoA ligase, EC 6.2.1.-, 6.2.1.30
   diphosphate(3-) + AMP + phenylacetyl-CoA(4-) <-> CoA + ATP + phenylacetate  (intracellular)
   KEGG R02539

12. N-Benzoylglycine amidohydrolase, EC 3.5.1.32
   benzoate + glycine <-> N-benzoylglycine + H2O  (intracellular)
   Genes: UM146_20080 or MetaCyc_GI9Z_4007_MONOMER
   KEGG R01424

13. Succinyl-CoA:acetyl-CoA C-acyltransferase, EC 2.3.1.-, 2.3.1.16, 2.3.1.174
   CoA + 3-oxoadipyl-CoA(5-) <-> acetyl-CoA(4-) + succinyl-CoA(5-)  (intracellular)
   Genes: UM146_05105
   KEGG R00829

14. 2-oxepin-2(3H)-ylideneacetyl-CoA hydrolyase, EC 3.7.1.16
   H2O + oxepin-CoA <-> 3-oxo-5,6-dehydrosuberyl-CoA semialdehyde  (intracellular)
   KEGG R09836

15. 3-oxo-5,6-dehydrosuberyl-CoA semialdehyde:NADP+ oxidoreductase, EC 1.17.1.7
   H2O + 3-oxo-5,6-dehydrosuberyl-CoA semialdehyde + NADP(+) <-> 2 H(+) + 3-oxo-5,6-dehydrosuberyl-CoA + NADPH  (intracellular)
   KEGG R09820

16. 2-(1,2-epoxy-1,2-dihydrophenyl)acetyl-CoA isomerase, EC 5.3.3.18
   oxepin-CoA <-> 2-(1,2-epoxy-1,2-dihydrophenyl)acetyl-CoA  (intracellular)
   KEGG R09837

17. phenylacetyl-CoA:oxygen oxidoreductase (1,2-epoxidizing), EC 1.14.13.149
   H2O + 2-(1,2-epoxy-1,2-dihydrophenyl)acetyl-CoA + NADP(+) <-> H(+) + dioxygen + phenylacetyl-CoA(4-) + NADPH  (intracellular)
   KEGG R09838

18. L-Phenylalanine:oxygen 2-oxidoreductase (decarboxylating), EC 1.11.1.21, 1.11.1.7
   dioxygen + L-phenylalanine <-> CO(2) + 2-phenylacetamide  (intracellular)
   Genes: UM146_19970
   KEGG R00698

Subsystem: Phenylalanine metabolism